AGORA2 Methyloversatilis universalis FAM5, a genome-scale metabolic model of Methyloversatilis universalis FAM5: subsystems with one or two reactions
Reactions are grouped by the subsystem they have in other AGORA2 strains.

Ascorbate and aldarate metabolism
1. 2-Dehydro-3-deoxy-L-arabinonate hydro-lyase (2DDPENTHL), EC 4.2.1.43
   2-Dehydro-3-deoxy-L-pentonate → 2,5-Dioxopentanoate + H2O  (cytoplasm)
   Genes: g.3.peg.933
2. galactarate dehydratase (GALCTD), EC 4.2.1.42
   D-Galactarate → 5-Dehydro-4-deoxy-D-glucarate + H2O  (cytoplasm)
   Genes: g.3.peg.132 or g.3.peg.239

Benzoate degradation
1. 4-oxalocrotonate tautomerase (2HMCOXT), EC 5.3.2.6
   2-Hydroxymuconate ⇌ 4-Oxalocrotonate  (cytoplasm)
   Genes: g.3.peg.2395
2. 4-carboxymuconolactone decarboxylase (CMLDC), EC 4.1.1.44
   2-Carboxy-2,5-dihydro-5-oxofuran-2-acetate + H+ → 5-Oxo-4,5-dihydrofuran-2-acetate + CO2  (cytoplasm)
   Genes: g.3.peg.653

Transport, extracellular
1. Benzamide diffusion extracellular to periplasm (BZAMtex)
   Benzamide [extracellular] ⇌ Benzamide [periplasm]

Nucleotide sugar metabolism
1. Glucose-1-Phosphate Thymidylyltransferase (G1PTT), EC 2.7.7.24
   dTTP + D-Glucose 1-phosphate + H+ → dTDP-glucose(2-) + Diphosphate  (cytoplasm)
   Genes: g.3.peg.600 or g.3.peg.2877
2. DTDPglucose 4, 6-Dehydratase (TDPGDH), EC 4.2.1.46
   dTDP-glucose(2-) → dTDP-4-dehydro-6-deoxy-alpha-D-glucose(2-) + H2O  (cytoplasm)
   Genes: g.3.peg.239 or g.3.peg.132

Galactose metabolism
1. UTP-Glucose-1-Phosphate Uridylyltransferase (GALU), EC 2.7.7.9
   D-Glucose 1-phosphate + H+ + UTP ⇌ Diphosphate + UDPglucose  (cytoplasm)
   Genes: g.3.peg.386
2. UDPglucose 4-Epimerase (UDPG4E), EC 5.1.3.2
   UDPglucose ⇌ UDP-D-galactose(2-)  (cytoplasm)
   Genes: g.3.peg.2066 or g.3.peg.2080 or g.3.peg.3681

tRNA Charging
1. glutamyl-tRNA reductase (GLUTRR), EC 1.2.1.70
   L-Glutamyl-tRNA(Glu) + H+ + NADPH → L-Glutamate 1-semialdehyde + NADP+ + tRNA (Glu)  (cytoplasm)
   Genes: g.3.peg.2576
2. Glutamyl-tRNA synthetase (GLUTRS), EC 6.1.1.17
   ATP + L-glutamate + tRNA (Glu) → AMP + L-Glutamyl-tRNA(Glu) + Diphosphate  (cytoplasm)
   Genes: g.3.peg.541

Tetrahydrobiopterin metabolism
1. GTP Cyclohydrolase I (GTPCI), EC 3.5.4.16
   GTP + H2O → 7,8-dihydroneopterin 3-triphosphate(4-) + Formate + H+  (cytoplasm)
   Genes: 1000565.3.2249_1.peg or 1000565.3.2340_2.peg
2. Tetrahydrobiopterin-4A-Carbinolamine Dehydratase (THBPT4ACAMDASE)
   4a-hydroxytetrahydrobiopterin → 6,7-dihydrobiopterin + H2O  (cytoplasm)
   Genes: g.3.peg.273

Miscellaneous
1. Carboxylic Acid Dissociation (H2CO3D), EC 4.2.1.1
   CO2 + H2O ⇌ H+ + Bicarbonate  (cytoplasm)
   Genes: g.3.peg.2228 or g.3.peg.3194 or g.3.peg.1933
2. Peroxidase (Multiple Substrates) (PRDX), EC 1.11.1.21, 1.11.1.6, 1.11.1.7
   Hydrogen peroxide + methanol → formaldehyde + 2 H2O  (cytoplasm)
   Genes: g.3.peg.620 or g.3.peg.372 or g.3.peg.620

Biosynthesis of siderophore group nonribosomal peptides
1. isochorismatase (ICHORT), EC 3.3.2.1
   H2O + Isochorismate → 2,3-Dihydro-2,3-dihydroxybenzoate + Pyruvate  (cytoplasm)
   Genes: g.3.peg.3247 or g.3.peg.1530

Taurine and hypotaurine metabolism
1. 3-Sulfoalanine Carboxy-Lyase (LCYSTCBOXL), EC 4.1.1.15, 4.1.1.29
   L-cysteate(1-) + H+ → CO2 + Taurine  (cytoplasm)
   Genes: g.3.peg.1227

Starch and sucrose metabolism
1. maltose trehalose isomerase (MTI), EC 5.4.99.16
   Trehalose ⇌ Maltose  (cytoplasm)
   Genes: g.3.peg.2363

CoA catabolism
1. (R)-Pantetheine Amidohydrolase (PNTEH), EC 3.5.1.92
   H2O + pantetheine → cysteaminium + (R)-Pantothenate  (cytoplasm)
   Genes: g.3.peg.3103

Oxidative phosphorylation
1. Inorganic Diphosphatase (PPA), EC 3.6.1.1
   H2O + Diphosphate → H+ + 2 phosphate  (cytoplasm)
   Genes: g.3.peg.955

Carbon fixation in photosynthetic organisms
1. D-Ribulose 1,5-bisphosphate carboxy-lyase (dimerizing) (RBPC), EC 4.1.1.39
   CO2 + H2O + D-Ribulose 1,5-bisphosphate ⇌ 2 3-Phospho-D-glycerate + 2 H+  (cytoplasm)
   Genes: g.3.peg.2421 or g.3.peg.2328
2. Sedoheptulose 1,7-bisphosphate 1-phosphohydrolase (S17BPH)
   H2O + Sedoheptulose 1,7-bisphosphate → phosphate + Sedoheptulose 7-phosphate  (cytoplasm)
   Genes: g.3.peg.1626

Vitamin A metabolism
1. Retinol Dehydrogenase (All-Trans) (RDH1), EC 1.1.1.1, 1.1.1.105
   NAD+ + All-trans-Retinol ⇌ H+ + NADH + All-trans-Retinal  (cytoplasm)
   Genes: g.3.peg.2519 or g.3.peg.1786 or g.3.peg.3691

Selenoamino acid metabolism
1. Se-Adenosylselenohomocysteine Hydrolase (SEAHCYSHYD), EC 3.3.1.1
   H2O + Se-Adenosylselenohomocysteine → Adenosine + Selenohomocysteine  (cytoplasm)
   Genes: g.3.peg.3247 or g.3.peg.1530
2. Selenophosphate Synthase (SELNPS), EC 2.7.9.3
   ATP + H2O + Selenide → AMP + phosphate + Selenophosphate  (cytoplasm)
   Genes: g.3.peg.3021

Naphthalene degradation
1. Acetyl-CoA:acetoacetyl-CoA transferase, alpha subunit (EC 2.8.3.8) (SNCOAT), EC 2.8.3.-
   Naphthyl-2-methyl-succinic acid + Succinyl-CoA ⇌ Naphthyl-2-methyl-succinyl-CoA + Succinate  (cytoplasm)
   Genes: g.3.peg.1939

Steroid metabolism
1. Steryl-Sulfatase (STS1), EC 3.1.6.2
   3beta-hydroxyandrost-5-en-17-one 3-sulfate(1-) + H2O → 3beta-hydroxyandrost-5-en-17-one + H+ + sulfate  (cytoplasm)
   Genes: g.3.peg.2221

Bile acid synthesis
1. Alcohol Dehydrogenase Bile Acid Biosynthesis (r0739)
   NAD+ + 5beta-cholestane-3alpha,7alpha,26-triol ⇌ H+ + NADH + 3alpha,7alpha-dihydroxy-5beta-cholestan-26-al  (cytoplasm)
   Genes: g.3.peg.2519 or g.3.peg.3691 or g.3.peg.1786